SRR9275062.asm1 (Gibbons-Lab/2021_microbiome_course_data): Membrane Lipid Metabolism
Organism: an organism or community that the file does not name
26 reactions and 11 genes.
The model file names no subsystems; reactions are grouped by the subsystem or pathway that their identifiers have in BiGG, VMH, KEGG or MetaCyc, so a group may be only a fragment of its pathway.

reaction | equation | compartment | EC | gene rule | PMID
Acetyl-CoA carboxylase | Acetyl-CoA + ATP + Bicarbonate → ADP + H+ + Malonyl CoA + Phosphate | cytosol | 6.4.1.2 | k141_43_2 or k141_43_3 or k141_6_9 or k141_9_30 or (k141_12_31 and k141_43_3) or (k141_43_2 and k141_6_9) or (k141_43_2 and k141_9_30) or (k141_43_3 and k141_6_9) or (k141_12_31 and k141_43_3 and k141_9_30) | -
Malonyl-CoA-ACP transacylase | Acyl carrier protein + Malonyl CoA ⇌ CoA + Malonyl-[acyl-carrier protein] | cytosol | 2.3.1.-, 2.3.1.0, 2.3.1.39, 2.3.1.85, 2.3.1.86 | k141_70_153 or (k141_104_166 and k141_70_153) | -
Acyl-CoA dehydrogenase (hexanoyl-CoA) | FAD + Hexanoyl-CoA (n-C6:0CoA) ⇌ FADH2 + Trans-Hex-2-enoyl-CoA | cytosol | 1.3.99.3 | k141_56_102 | -
3-hydroxyacyl-CoA dehydratase (3-hydroxyhexanoyl-CoA) | (S)-3-Hydroxyhexanoyl-CoA ⇌ H2O + Trans-Hex-2-enoyl-CoA | cytosol | 4.2.1.17, 4.2.1.74 | k141_86_159 | -
Acyl-CoA dehydrogenase (octanoyl-CoA) | FAD + Octanoyl-CoA (n-C8:0CoA) ⇌ FADH2 + Trans-Oct-2-enoyl-CoA | cytosol | 1.3.3.6, 1.3.8.7, 1.3.8.8, 1.3.99.-, 1.3.99.3 | k141_56_102 | -
3-hydroxyacyl-CoA dehydratase (3-hydroxyoctanoyl-CoA) | (S)-3-Hydroxyoctanoyl-CoA ⇌ H2O + Trans-Oct-2-enoyl-CoA | cytosol | 4.2.1.17, 4.2.1.74 | k141_86_159 | -
Acyl-CoA dehydrogenase (decanoyl-CoA) | Decanoyl-CoA (n-C10:0CoA) + FAD ⇌ Trans-Dec-2-enoyl-CoA + FADH2 | cytosol | 1.3.99.3 | k141_56_102 | -
3-hydroxyacyl-CoA dehydratase (3-hydroxydecanoyl-CoA) | (S)-3-Hydroxydecanoyl-CoA ⇌ Trans-Dec-2-enoyl-CoA + H2O | cytosol | 4.2.1.17, 4.2.1.74 | k141_86_159 | -
Acyl-CoA dehydrogenase (dodecanoyl-CoA) | Dodecanoyl-CoA (n-C12:0CoA) + FAD ⇌ Trans-Dodec-2-enoyl-CoA + FADH2 | cytosol | 1.3.3.6, 1.3.8.7, 1.3.8.8, 1.3.99.-, 1.3.99.3 | k141_56_102 | -
3-hydroxyacyl-CoA dehydratase (3-hydroxydodecanoyl-CoA) | (S)-3-Hydroxydodecanoyl-CoA ⇌ Trans-Dodec-2-enoyl-CoA + H2O | cytosol | 4.2.1.17, 4.2.1.74 | k141_86_159 | -
Acyl-CoA dehydrogenase (tetradecanoyl-CoA) | FAD + Tetradecanoyl-CoA (n-C14:0CoA) ⇌ FADH2 + Trans-Tetradec-2-enoyl-CoA | cytosol | 1.3.3.6, 1.3.8.7, 1.3.8.8, 1.3.8.9, 1.3.99.-, 1.3.99.3 | k141_56_102 | -
3-cis-2-trans-enoyl-CoA isomerase | Tetradecenoyl-CoA (n-C14:1CoA) ⇌ Trans-Tetradec-2-enoyl-CoA | cytosol | 5.3.3.8 | k141_86_159 | -
3-hydroxyacyl-CoA dehydratase (3-hydroxytetradecanoyl-CoA) | (S)-3-Hydroxytetradecanoyl-CoA ⇌ H2O + Trans-Tetradec-2-enoyl-CoA | cytosol | 4.2.1.17, 4.2.1.74 | k141_86_159 | -
Acyl-CoA dehydrogenase (hexadecanoyl-CoA) | FAD + Palmitoyl-CoA (n-C16:0CoA) ⇌ FADH2 + Trans-Hexadec-2-enoyl-CoA | cytosol | 1.3.3.6, 1.3.8.7, 1.3.8.8, 1.3.8.9, 1.3.99.-, 1.3.99.3 | k141_56_102 | -
3-cis-2-trans-enoyl-CoA isomerase | Hexadecenoyl-CoA (n-C16:1CoA) ⇌ Trans-Hexadec-2-enoyl-CoA | cytosol | 5.3.3.8 | k141_86_159 | -
3-hydroxyacyl-CoA dehydratase (3-hydroxyhexadecanoyl-CoA) | (S)-3-Hydroxyhexadecanoyl-CoA ⇌ H2O + Trans-Hexadec-2-enoyl-CoA | cytosol | 4.2.1.17, 4.2.1.74 | k141_86_159 | -
Acyl-CoA dehydrogenase (octadecanoyl-CoA) | FAD + Stearoyl-CoA (n-C18:0CoA) ⇌ FADH2 + Trans-Octadec-2-enoyl-CoA | cytosol | - | k141_56_102 | -
3-cis-2-trans-enoyl-CoA isomerase | Octadecenoyl-CoA (n-C18:1CoA) ⇌ Trans-Octadec-2-enoyl-CoA | cytosol | 5.3.3.8 | k141_86_159 | -
3-hydroxyacyl-CoA dehydratase (3-hydroxyoctadecanoyl-CoA) | (S)-3-Hydroxyoctadecanoyl-CoA ⇌ H2O + Trans-Octadec-2-enoyl-CoA | cytosol | 4.2.1.134, 4.2.1.17 | k141_86_159 | -
3-hydroxyacyl-CoA dehydratase (3-hydroxybutanoyl-CoA) | (S)-3-Hydroxybutanoyl-CoA ⇌ Crotonoyl-CoA + H2O | cytosol | 4.2.1.150, 4.2.1.17, 4.2.1.55 | k141_86_159 | -
Acyl-CoA dehydrogenase (butanoyl-CoA) | Crotonoyl-CoA + FADH2 → Butanoyl-CoA + FAD | cytosol | - | k141_56_102 or k141_56_104 or k141_56_105 | -
Acetyl-CoA C-acyltransferase (butanoyl-CoA) (r) | Acetyl-CoA + Butanoyl-CoA ⇌ 3-Oxohexanoyl-CoA + CoA | cytosol | 2.3.1.16, 2.3.1.9 | - | -
Acyl-CoA dehydrogenase (butanoyl-CoA) | Butanoyl-CoA + FAD → Crotonoyl-CoA + FADH2 | cytosol | 1.3.3.6, 1.3.8.1, 1.3.8.7, 1.3.99.-, 1.3.99.3 | k141_56_102 | -
Acetyl-CoA C-acyltransferase (3-oxovaleryl-CoA) | Acetyl-CoA + Propanoyl-CoA ⇌ 3-Ocopentanoyl-CoA + CoA | cytosol | - | - | -
3-hydroxyacyl-CoA dehydrogenase (3-hydroxyacyl-CoA dehydrogenase (3-oxovaleryl-CoA)) | 3-Ocopentanoyl-CoA + H+ + NADH ⇌ 3-Hydroxypentoyl-CoA + NAD+ | cytosol | - | - | -
3-hydroxyacyl-CoA dehydratase (3-hydroxypentanoyl-CoA) | 3-Hydroxypentoyl-CoA ⇌ H2O + Pent-2-enoyl-CoA | cytosol | - | k141_86_159 | -

Genes: k141_43_2, k141_43_3, k141_6_9, k141_9_30, k141_12_31, k141_56_102, k141_56_104, k141_56_105, k141_86_159, k141_70_153, k141_104_166